Transport of unknown mechanism in an organism or community that the file does not name
Subsystem of SRR9206245.asm1 (Gibbons-Lab/2021_microbiome_course_data), a genome-scale metabolic model of an organism or community that the file does not name. It holds 6 reactions and 1 gene.
The model file names no subsystems; reactions are grouped by the subsystem or pathway that their identifiers have in BiGG, VMH, KEGG or MetaCyc, so a group may be only a fragment of its pathway.

reaction | equation | compartment | EC | gene rule | PMID
ADtr: Acetamide transport, extracellular | Acetamide [extracellular space] => Acetamide [cytosol] | several | - | - | -
BTNTe: Release of biotin across the basolatral membrane | Biotin [cytosol] <=> Biotin [extracellular space] | several | - | - | -
DH23t | 2,3-Dihydroxybenzoate [cytosol] + H+ [cytosol] => 2,3-dihydroxybenzoate [extracellular space] | several | - | - | -
HAMt | Hydroxylamine [extracellular space] => Hydroxylamine [cytosol] | several | - | - | -
IBTOLt | Isobutanol [cytosol] => Isobutanol [extracellular space] | several | - | - | -
PIt: Inorganic phosphate exchange, diffusion | Phosphate [cytosol] => Phosphate [extracellular space] | several | - | k141_67_46 | -